One subsystem of Lactobacillus fermentum strain S6 (Tjmoutinho/Lactobacillus), a genome-scale metabolic model of Limosilactobacillus fermentum: 18 reactions and 30 genes.
The model file names no subsystems; reactions are grouped by the subsystem or pathway that their identifiers have in BiGG, VMH, KEGG or MetaCyc, so a group may be only a fragment of its pathway.

- Oxaloacetate + ITP <=> CO2 + Phosphoenolpyruvate + IDP in the cytosol. ITP:oxaloacetate carboxy-lyase (adding ITP; phosphoenolpyruvate-forming) (EC 4.1.1.32), encoded by 1613_._134_._peg_._408.
- ATP + Pyruvate <=> ADP + Phosphoenolpyruvate + H+ in the cytosol. ATP:pyruvate 2-O-phosphotransferase (EC 2.7.1.40), encoded by 1613_._134_._peg_._524.
- 2-Phospho-D-glycerate <=> H2O + Phosphoenolpyruvate in the cytosol. 2-phospho-D-glycerate hydro-lyase (phosphoenolpyruvate-forming) (EC 4.2.1.11), encoded by 1613_._134_._peg_._302 or 1613_._134_._peg_._1538.
- NAD + Phosphate + Glyceraldehyde3-phosphate <=> NADH + H+ + 1,3-Bisphospho-D-glycerate in the cytosol. D-Glyceraldehyde-3-phosphate:NAD+ oxidoreductase(phosphorylating) (EC 1.2.1.12, 1.2.1.59), encoded by 1613_._134_._peg_._299.
- ATP + 3-Phosphoglycerate <=> ADP + 1,3-Bisphospho-D-glycerate in the cytosol. ATP:3-phospho-D-glycerate 1-phosphotransferase (EC 2.7.2.3), encoded by 1613_._134_._peg_._300.
- Oxaloacetate + GTP => CO2 + GDP + Phosphoenolpyruvate in the cytosol. GTP:oxaloacetate carboxy-lyase (adding GTP;phosphoenolpyruvate-forming) (EC 4.1.1.32), encoded by 1613_._134_._peg_._408.
- NAD + L-Lactate <=> NADH + Pyruvate + H+ in the cytosol. (S)-Lactate:NAD+ oxidoreductase (EC 1.1.1.27), encoded by (1613_._134_._peg_._1073 or 1613_._134_._peg_._1860 or 1613_._134_._peg_._817) or (1613_._134_._peg_._1073 or 1613_._134_._peg_._1860 or 1613_._134_._peg_._817).
- Pyruvate + TPP + H+ => CO2 + 2-Hydroxyethyl-ThPP in the cytosol. pyruvate:thiamin diphosphate acetaldehydetransferase (decarboxylating) (EC 1.2.4.1, 2.2.1.6, 4.1.1.1), encoded by 1613_._134_._peg_._865 or (1613_._134_._peg_._800 and 1613_._134_._peg_._801).
- Lipoamide + 2-Hydroxyethyl-ThPP <=> TPP + S-Acetyldihydrolipoamide in the cytosol. 2-(alpha-Hydroxyethyl)thiamine diphosphate:lipoamide (EC 1.2.4.1), encoded by 1613_._134_._peg_._800 and 1613_._134_._peg_._801.
- Acetyl-CoA + Dihydrolipoamide <=> CoA + S-Acetyldihydrolipoamide in the cytosol. acetyl-CoA:enzyme N6-(dihydrolipoyl)lysine S-acetyltransferase (EC 2.3.1.12), encoded by 1613_._134_._peg_._799.
- Glyceraldehyde3-phosphate <=> Glycerone-phosphate in the cytosol. D-glyceraldehyde-3-phosphate aldose-ketose-isomerase (EC 5.3.1.1), encoded by 1613_._134_._peg_._1555 or 1613_._134_._peg_._301.
- 2-Phospho-D-glycerate <=> 3-Phosphoglycerate in the cytosol. 2-Phospho-D-glycerate 2,3-phosphomutase (EC 5.4.2.1, 5.4.2.11, 5.4.2.12), encoded by 1613_._134_._peg_._1007 or 1613_._134_._peg_._1675 or 1613_._134_._peg_._1921.
- NAD + Ethanol <=> NADH + H+ + Acetaldehyde in the cytosol. Ethanol:NAD+ oxidoreductase (EC 1.1.1.1, 1.1.1.71), encoded by (1613_._134_._peg_._1303 or 1613_._134_._peg_._1404 or 1613_._134_._peg_._1702 or 1613_._134_._peg_._256 or 1613_._134_._peg_._666) or (1613_._134_._peg_._1303 or 1613_._134_._peg_._1404 or 1613_._134_._peg_._1702 or 1613_._134_._peg_._256 or 1613_._134_._peg_._666).
- Glucose-1-phosphate <=> D-glucose-6-phosphate in the cytosol. alpha-D-Glucose 1-phosphate 1,6-phosphomutase (EC 5.4.2.2, 5.4.2.5), encoded by 1613_._134_._peg_._819 or 1613_._134_._peg_._1176.
- D-glucose-6-phosphate <=> beta-D-Glucose 6-phosphate in the cytosol. alpha-D-Glucose 6-phosphate ketol-isomerase (EC 5.1.3.15, 5.3.1.9), encoded by 1613_._134_._peg_._1498 or 1613_._134_._peg_._1550 or 1613_._134_._peg_._504.
- beta-D-Glucose 6-phosphate <=> D-fructose-6-phosphate in the cytosol. beta-D-Glucose 6-phosphate ketol-isomerase (EC 5.3.1.9), encoded by 1613_._134_._peg_._1498 or 1613_._134_._peg_._1550 or 1613_._134_._peg_._504.
- ATP + beta-D-Glucose <=> ADP + H+ + beta-D-Glucose 6-phosphate in the cytosol. ATP:beta-D-glucose 6-phosphotransferase (EC 2.7.1.1, 2.7.1.2), encoded by 1613_._134_._peg_._434.
- D-Glucose <=> beta-D-Glucose in the cytosol. D-glucose 1-epimerase (EC 5.1.3.3), encoded by 1613_._134_._peg_._1524.

Genes: 1613_._134_._peg_._800, 1613_._134_._peg_._801, 1613_._134_._peg_._408, 1613_._134_._peg_._524, 1613_._134_._peg_._299, 1613_._134_._peg_._1498, 1613_._134_._peg_._1550, 1613_._134_._peg_._504, 1613_._134_._peg_._1073, 1613_._134_._peg_._1860, 1613_._134_._peg_._817, 1613_._134_._peg_._1555, 1613_._134_._peg_._301, 1613_._134_._peg_._799, 1613_._134_._peg_._434, 1613_._134_._peg_._300, 1613_._134_._peg_._1007, 1613_._134_._peg_._1675, 1613_._134_._peg_._1921, 1613_._134_._peg_._1303, 1613_._134_._peg_._1404, 1613_._134_._peg_._1702, 1613_._134_._peg_._256, 1613_._134_._peg_._666, 1613_._134_._peg_._865, 1613_._134_._peg_._302, 1613_._134_._peg_._1538, 1613_._134_._peg_._819, 1613_._134_._peg_._1176, 1613_._134_._peg_._1524

Subsystem: Glycolysis / Gluconeogenesis